One subsystem of Enterobacter-Hormaechei (paromita98/RECONSTRUCTION-OF-GENOME-SCALE-METABOLIC-MODEL), a genome-scale metabolic model of Enterobacter hormaechei: 6 reactions and 1 gene.

reaction | equation | compartment | EC | gene rule | PMID
3alpha-Hydroxy-5beta-cholanate:NAD+ oxidoreductase | NAD + Lithocholate ⇌ H+ + NADH + 3-Oxo-5beta-cholanate | cytosol | 1.1.1.52 | - | -
BAI3OXO-OXRED-RXN | NAD + 3-dehydrocholoyl-CoA → H+ + NADH + 3-dehydro-delta4-choloyl-CoA | cytosol | 1.3.1.115 | NZ_CP035385_1_4151449_4152996 | -
3,7,12-trioxo-5beta-cholanate dehydrogenase | NAD + Cholate ⇌ H+ + NADH + (5beta,7alpha,12alpha)-7,12-dihydroxy-3-oxocholan-24-oate | cytosol | 1.1.1.52 | - | -
3-oxocholoyl-CoA 4-desaturase | NAD + 3-dehydrochenodeoxycholoyl-CoA ⇌ H+ + NADH + 7alpha-hydroxy-3-oxochol-4-en-24-oyl-CoA | cytosol | 1.3.1.115 | NZ_CP035385_1_4151449_4152996 | -
3alpha-hydroxycholanate dehydrogenase (NAD+) utilizing DCA | NAD + Deoxycholate ⇌ H+ + NADH + (5beta,12alpha)-12-hydroxy-3-oxocholan-24-oate | cytosol | - | - | -
3-alpha hydroxysteroid dehydrogenase, NAD+ dependent | NAD [cytosol] + Cholate [extracellular space] ⇌ H+ [cytosol] + NADH [cytosol] + (5beta,7alpha,12alpha)-7,12-dihydroxy-3-oxocholan-24-oate [extracellular space] | several | 1.1.1.52 | - | -

Subsystem: bile acid 7alpha-dehydroxylation